GCA_000011065.1 (dienerlab/2026_strain_course): L-phenylalanine biosynthesis II
Organism: an organism or community that the file does not name
3 reactions and 5 genes.

reaction | equation | compartment | EC | gene rule | PMID
rxn01256_c0: Chorismate pyruvatemutase | Chorismate => Prephenate | cytosol | 5.4.99.5 | AE015928_1_4036 | -
rxn01270_c0: L-arogenate:2-oxoglutarate aminotransferase | Oxaloacetate + Pretyrosine <=> L-Aspartate + Prephenate | cytosol | 2.6.1.1, 2.6.1.57, 2.6.1.27 | AE015928_1_2474 or AE015928_1_3461 or AE015928_1_3813 or AE015928_1_754 | -
rxn05036_c0: L-arogenate:2-oxoglutarate aminotransferase | 2-Oxoglutarate + Pretyrosine <=> L-Glutamate + Prephenate | cytosol | 2.6.1.79 | AE015928_1_2474 or AE015928_1_3461 | -